Cardiolipin Biosynthesis CL(18:1(11Z)/20:0/20:0/22:0) (SMP0081870, PW082886)

Organism: Arabidopsis thaliana
Category: Metabolite Pathway / Metabolic

Summary:
Cardiolipin (CL) is an important component of the inner mitochondrial membrane, and it is essential for the optimal function of numerous enzymes that are involved in mitochondrial energy metabolism (Wikipedia). Cardiolipin biosynthesis occurs mainly in the mitochondria. All membrane-localized enzymes are coloured dark green in the image. First, dihydroxyacetone phosphate (or glycerone phosphate) from glycolysis is used by the chloroplastic enzyme glycerol-3-phosphate dehydrogenase [NAD(+)] to synthesize sn-glycerol 3-phosphate. Second, the mitochondrial enzyme glycerol-3-phosphate acyltransferase esterifies an acyl-group to the sn-1 position of sn-glycerol 3-phosphate to form 1-acyl-sn-glycerol 3-phosphate (lysophosphatidic acid or LPA). Third, the enzyme 1-acyl-sn-glycerol-3-phosphate acyltransferase converts LPA into phosphatidic acid (PA or 1,2-diacyl-sn-glycerol 3-phosphate) by esterifying an acyl-group to the sn-2 position of the glycerol backbone. PA is then transferred to the inner mitochondrial membrane to continue cardiolipin synthesis. Fourth, magnesium-dependent phosphatidate cytidylyltransferase catalyzes the conversion of PA into CDP-diacylglycerol. Fifth, CDP-diacylglycerol--glycerol-3-phosphate 3-phosphatidyltransferase synthesizes phosphatidylglycerophosphate (PGP). Sixth, phosphatidylglycerophosphatase and protein-tyrosine phosphatase dephosphorylates PGP to form phosphatidylglycerol (PG). Last, cardiolipin synthase catalyzes the synthesis of cardiolipin by transferring a phosphatidyl group from a second CDP-diacylglycerol to PG. It requires a divalent metal cation cofactor.

Proteins:
Cardiolipin synthase (CMP-forming), mitochondrial (CLS, Q93YW7); Phosphatidate cytidylyltransferase 1 (CDS1, O04928); 1-acyl-sn-glycerol-3-phosphate acyltransferase 3 (LPAT3, Q9SYC8); Putative dual specificity protein phosphatase DSP8 (AT2G35680, Q9ZQP1); glycerol-3-phosphate acyltransferase 1 (GPAT1, Q9SHJ5); CDP-diacylglycerol--glycerol-3-phosphate 3-phosphatidyltransferase 1, chloroplastic (PGP1, O80952); Glycerol-3-phosphate dehydrogenase [NAD(+)] 1, chloroplastic (DHAPRD, Q9SCX9)

Metabolites:
CDP-DG(18:1(11Z)/20:0); CDP-DG(20:0/22:0); CL(18:1(11Z)/20:0/20:0/22:0); Coenzyme A; Cytidine monophosphate; Cytidine triphosphate; Dihydroxyacetone phosphate; Eicosanoyl-CoA; Glycerol 3-phosphate; Hydrogen Ion; LPA(18:1(11Z)/0:0); NAD; NADH; PA(18:1(11Z)/20:0); PG(18:1(11Z)/20:0); PGP(18:1(11Z)/20:0); Phosphate; Pyrophosphate; Water; cis-Vaccenoyl-CoA

Steps:
1. NADH + Dihydroxyacetone phosphate + Hydrogen Ion => NAD + Glycerol 3-phosphate; catalyst: Glycerol-3-phosphate dehydrogenase [NAD(+)], chloroplastic (DHAPRD)
2. Glycerol 3-phosphate + cis-Vaccenoyl-CoA => Coenzyme A + LPA(18:1(11Z)/0:0); catalyst: glycerol-3-phosphate acyltransferase 1 (GPAT1)
3. Eicosanoyl-CoA + LPA(18:1(11Z)/0:0) => Coenzyme A + PA(18:1(11Z)/20:0); catalyst: 1-acyl-sn-glycerol-3-phosphate acyltransferase 3 (LPAT3)
4. Transport: PA(18:1(11Z)/20:0) [Mitochondrial Outer Membrane] => PA(18:1(11Z)/20:0) [Mitochondrial Inner Membrane]
5. Cytidine triphosphate + PA(18:1(11Z)/20:0) => Pyrophosphate + CDP-DG(18:1(11Z)/20:0); catalyst: Phosphatidate cytidylyltransferase 1 (CDS1); EC 2.7.7.41
6. CDP-DG(18:1(11Z)/20:0) + Glycerol 3-phosphate => Cytidine monophosphate + PGP(18:1(11Z)/20:0); catalyst: CDP-diacylglycerol--glycerol-3-phosphate 3-phosphatidyltransferase 1, chloroplastic (PGP1); EC 2.7.8.5
7. Water + PGP(18:1(11Z)/20:0) => PG(18:1(11Z)/20:0) + Phosphate; catalyst: Putative dual specificity protein phosphatase DSP8 (AT2G35680)
8. PG(18:1(11Z)/20:0) + CDP-DG(20:0/22:0) => Cytidine monophosphate + CL(18:1(11Z)/20:0/20:0/22:0); catalyst: Cardiolipin synthase (CMP-forming), mitochondrial (CLS)

Linked pathways:
Glycolysis via Dihydroxyacetone phosphate

References:
PMID 22409430, PMID 22303259, PMID 9628582, PMID 27862469, PMID 14593172, PMID 12897259, PMID 11130712, PMID 14993207, PMID 9085581, PMID 12068104, PMID 10617197